# Biosynthesis of amino acids - Serratia nematodiphila
KEGG pathway snem01230
Organism: Serratia nematodiphila (Prokaryotes > Bacteria > Enterobacteria > Serratia)
Genes are placed on KEGG's reference pathway by orthology. The organism may not use every step.
Class: Pathway map

This map presents a modular architecture of the biosynthesis pathways of twenty amino acids, which may be viewed as consisting of the core part and its extensions. The core part is the KEGG module for conversion of three-carbon compounds from glyceraldehyde-3P to pyruvate, together with the pathways around serine and glycine. This KEGG module is the most conserved one in the KEGG MODULE database and is found in almost all the completely sequenced genomes. The extensions are the pathways containing the reaction modules RM001, RM033, RM032, and RM002 for biosynthesis of branched-chain amino acids (left) and basic amino acids (bottom), and the pathways for biosynthesis of histidine and aromatic amino acids (top right). It is interesting to note that the so-called essential amino acids that cannot be synthesized in human and other organisms generally appear in these extensions. Furthermore, the bottom extension of basic amino acids appears to be most divergent containing multiple pathways for lysine biosynthesis and multiple gene sets for arginine biosynthesis.

Valine/isoleucine biosynthesis, pyruvate => valine / 2-oxobutanoate => isoleucine (module M00019, complete in this genome):
1) Pyruvate => (S)-2-Acetolactate. (S)-2-Acetolactate + CO2 <=> 2 Pyruvate (R00226, EC 2.2.1.6). Catalysed by acetolactate synthase I/II/III large subunit: ilvB (NLX84_03340), ilvI (NLX84_03415), NLX84_17065, alsS (NLX84_17835), NLX84_20645, ilvG (NLX84_24100); acetolactate synthase I/III small subunit: ilvN (NLX84_03335), ilvN (NLX84_03420); acetolactate synthase II small subunit: ilvM (NLX84_24095).
2) (S)-2-Acetolactate <=> 3-Hydroxy-3-methyl-2-oxobutanoic acid (R05071, EC 1.1.1.86). Catalysed by ketol-acid reductoisomerase: ilvC (NLX84_24055).
3) 3-Hydroxy-3-methyl-2-oxobutanoic acid => (R)-2,3-Dihydroxy-3-methylbutanoate. (R)-2,3-Dihydroxy-3-methylbutanoate + NADP+ <=> 3-Hydroxy-3-methyl-2-oxobutanoic acid + NADPH + H+ (R04440, EC 1.1.1.86). Catalysed by ketol-acid reductoisomerase: ilvC.
Alternative to steps 2-3: (S)-2-Acetolactate => (R)-2,3-Dihydroxy-3-methylbutanoate. (R)-2,3-Dihydroxy-3-methylbutanoate + NADP+ <=> (S)-2-Acetolactate + NADPH + H+ (R04439, EC 1.1.1.86). Catalysed by ketol-acid reductoisomerase: ilvC.
4) (R)-2,3-Dihydroxy-3-methylbutanoate => 3-Methyl-2-oxobutanoic acid. (R)-2,3-Dihydroxy-3-methylbutanoate <=> 3-Methyl-2-oxobutanoic acid + H2O (R04441, EC 4.2.1.9). Catalysed by dihydroxy-acid dehydratase: ilvD (NLX84_24085).
5) 3-Methyl-2-oxobutanoic acid <=> L-Valine. L-Valine + 2-Oxoglutarate <=> 3-Methyl-2-oxobutanoic acid + L-Glutamate (R01214, EC 2.6.1.42). Catalysed by branched-chain amino acid aminotransferase: NLX84_24090.
6) New starting compound: 2-Oxobutanoate => (S)-2-Aceto-2-hydroxybutanoate. Pyruvate + 2-Oxobutanoate <=> (S)-2-Aceto-2-hydroxybutanoate + CO2 (R08648, EC 2.2.1.6). Catalysed by acetolactate synthase I/II/III large subunit: ilvB, ilvI, NLX84_17065, alsS, NLX84_20645, ilvG; acetolactate synthase I/III small subunit: ilvN; acetolactate synthase II small subunit: ilvM.
7) (S)-2-Aceto-2-hydroxybutanoate <=> (R)-3-Hydroxy-3-methyl-2-oxopentanoate (R05069, EC 1.1.1.86). Catalysed by ketol-acid reductoisomerase: ilvC.
8) (R)-3-Hydroxy-3-methyl-2-oxopentanoate => (R)-2,3-Dihydroxy-3-methylpentanoate. (R)-2,3-Dihydroxy-3-methylpentanoate + NADP+ <=> (R)-3-Hydroxy-3-methyl-2-oxopentanoate + NADPH + H+ (R05068, EC 1.1.1.86). Catalysed by ketol-acid reductoisomerase: ilvC.
9) (R)-2,3-Dihydroxy-3-methylpentanoate => (S)-3-Methyl-2-oxopentanoic acid. (R)-2,3-Dihydroxy-3-methylpentanoate <=> (S)-3-Methyl-2-oxopentanoic acid + H2O (R05070, EC 4.2.1.9). Catalysed by dihydroxy-acid dehydratase: ilvD.
10) (S)-3-Methyl-2-oxopentanoic acid <=> L-Isoleucine. L-Isoleucine + 2-Oxoglutarate <=> (S)-3-Methyl-2-oxopentanoic acid + L-Glutamate (R02199, EC 2.6.1.42). Catalysed by branched-chain amino acid aminotransferase: NLX84_24090.

Lysine biosynthesis, succinyl-DAP pathway, aspartate => lysine (module M00016, complete in this genome):
1) L-Aspartate => 4-Phospho-L-aspartate. ATP + L-Aspartate <=> ADP + 4-Phospho-L-aspartate (R00480, EC 2.7.2.4). Catalysed by aspartate kinase: lysC (NLX84_22765); bifunctional aspartokinase / homoserine dehydrogenase 1: thrA (NLX84_03115); bifunctional aspartokinase / homoserine dehydrogenase 2: NLX84_24250.
2) 4-Phospho-L-aspartate => L-Aspartate 4-semialdehyde. L-Aspartate 4-semialdehyde + Orthophosphate + NADP+ <=> 4-Phospho-L-aspartate + NADPH + H+ (R02291, EC 1.2.1.11). Catalysed by aspartate-semialdehyde dehydrogenase: asd (NLX84_23595).
3) L-Aspartate 4-semialdehyde => (2S,4S)-4-Hydroxy-2,3,4,5-tetrahydrodipicolinate. L-Aspartate 4-semialdehyde + Pyruvate <=> (2S,4S)-4-Hydroxy-2,3,4,5-tetrahydrodipicolinate + H2O (R10147, EC 4.3.3.7). Catalysed by 4-hydroxy-tetrahydrodipicolinate synthase: dapA (NLX84_11350), dapA (NLX84_18195).
4) (2S,4S)-4-Hydroxy-2,3,4,5-tetrahydrodipicolinate => 2,3,4,5-Tetrahydrodipicolinate. 2,3,4,5-Tetrahydrodipicolinate + NAD+ + H2O <=> (2S,4S)-4-Hydroxy-2,3,4,5-tetrahydrodipicolinate + NADH + H+ (R04198, EC 1.17.1.8). Catalysed by 4-hydroxy-tetrahydrodipicolinate reductase: dapB (NLX84_03230). Alternatively: 2,3,4,5-Tetrahydrodipicolinate + NADP+ + H2O <=> (2S,4S)-4-Hydroxy-2,3,4,5-tetrahydrodipicolinate + NADPH + H+ (R04199, EC 1.17.1.8). Catalysed by 4-hydroxy-tetrahydrodipicolinate reductase: dapB.
5) 2,3,4,5-Tetrahydrodipicolinate => N-Succinyl-2-L-amino-6-oxoheptanedioate. Succinyl-CoA + 2,3,4,5-Tetrahydrodipicolinate + H2O <=> CoA + N-Succinyl-2-L-amino-6-oxoheptanedioate (R04365, EC 2.3.1.117). Catalysed by 2,3,4,5-tetrahydropyridine-2,6-dicarboxylate N-succinyltransferase: dapD (NLX84_19695).
6) N-Succinyl-2-L-amino-6-oxoheptanedioate => N-Succinyl-LL-2,6-diaminoheptanedioate. N-Succinyl-LL-2,6-diaminoheptanedioate + 2-Oxoglutarate <=> N-Succinyl-2-L-amino-6-oxoheptanedioate + L-Glutamate (R04475, EC 2.6.1.17). Catalysed by acetylornithine/N-succinyldiaminopimelate aminotransferase: NLX84_23270.
7) N-Succinyl-LL-2,6-diaminoheptanedioate => LL-2,6-Diaminoheptanedioate. N-Succinyl-LL-2,6-diaminoheptanedioate + H2O <=> Succinate + LL-2,6-Diaminoheptanedioate (R02734, EC 3.5.1.18). Catalysed by succinyl-diaminopimelate desuccinylase: dapE (NLX84_18155).
8) LL-2,6-Diaminoheptanedioate <=> meso-2,6-Diaminoheptanedioate (R02735, EC 5.1.1.7). Catalysed by diaminopimelate epimerase: dapF (NLX84_00670), dapF (NLX84_06880).
9) meso-2,6-Diaminoheptanedioate => L-Lysine. meso-2,6-Diaminoheptanedioate <=> L-Lysine + CO2 (R00451, EC 4.1.1.20). Catalysed by diaminopimelate decarboxylase: lysA (NLX84_19930).

Methionine biosynthesis, aspartate => homoserine => methionine (module M00017, complete in this genome):
1) L-Aspartate => 4-Phospho-L-aspartate. Reaction R00480 (lysC, thrA, NLX84_24250), as in step 1 of module M00016.
2) 4-Phospho-L-aspartate => L-Aspartate 4-semialdehyde. Reaction R02291 (asd), as in step 2 of module M00016.
3) L-Aspartate 4-semialdehyde => L-Homoserine. L-Homoserine + NAD+ <=> L-Aspartate 4-semialdehyde + NADH + H+ (R01773, EC 1.1.1.3). Catalysed by bifunctional aspartokinase / homoserine dehydrogenase 1: thrA; bifunctional aspartokinase / homoserine dehydrogenase 2: NLX84_24250. Alternatively: L-Homoserine + NADP+ <=> L-Aspartate 4-semialdehyde + NADPH + H+ (R01775, EC 1.1.1.3). Catalysed by bifunctional aspartokinase / homoserine dehydrogenase 1: thrA; bifunctional aspartokinase / homoserine dehydrogenase 2: NLX84_24250.
4) L-Homoserine => O-Succinyl-L-homoserine. Succinyl-CoA + L-Homoserine <=> CoA + O-Succinyl-L-homoserine (R01777, EC 2.3.1.46). Catalysed by homoserine O-succinyltransferase/O-acetyltransferase: metA (NLX84_22865).
5) O-Succinyl-L-homoserine => L-Cystathionine. O-Succinyl-L-homoserine + L-Cysteine <=> L-Cystathionine + Succinate (R03260, EC 2.5.1.48). Catalysed by cystathionine gamma-synthase: metB (NLX84_24255).
6) From the product of step 3: L-Homoserine => O-Phospho-L-homoserine. ATP + L-Homoserine <=> ADP + O-Phospho-L-homoserine (R01771, EC 2.7.1.39). Catalysed by homoserine kinase: thrB (NLX84_03120).
7) O-Phospho-L-homoserine => L-Cystathionine. Reaction R13363. No gene is listed for this step.
8) L-Cystathionine => L-Homocysteine. L-Cystathionine + H2O <=> L-Homocysteine + Ammonia + Pyruvate (R01286, EC 4.4.1.13). Catalysed by cysteine-S-conjugate beta-lyase: metC (NLX84_21565); cysteine-S-conjugate beta-lyase: NLX84_11495, NLX84_14130, NLX84_23170.
9) L-Homocysteine => L-Methionine. 5-Methyltetrahydrofolate + L-Homocysteine <=> Tetrahydrofolate + L-Methionine (R00946, EC 2.1.1.13). Catalysed by 5-methyltetrahydrofolate--homocysteine methyltransferase: metH (NLX84_22820). Alternatively: 5-Methyltetrahydropteroyltri-L-glutamate + L-Homocysteine <=> Tetrahydropteroyltri-L-glutamate + L-Methionine (R04405, EC 2.1.1.14). Catalysed by 5-methyltetrahydropteroyltriglutamate--homocysteine methyltransferase: metE (NLX84_00935), NLX84_20550.

Histidine biosynthesis, PRPP => histidine (module M00026, complete in this genome):
1) 5-Phospho-alpha-D-ribose 1-diphosphate => 1-(5-Phospho-D-ribosyl)-ATP. 1-(5-Phospho-D-ribosyl)-ATP + Diphosphate <=> ATP + 5-Phospho-alpha-D-ribose 1-diphosphate (R01071, EC 2.4.2.17). Catalysed by ATP phosphoribosyltransferase: hisG (NLX84_08030).
2) 1-(5-Phospho-D-ribosyl)-ATP => Phosphoribosyl-AMP. 1-(5-Phospho-D-ribosyl)-ATP + H2O <=> Phosphoribosyl-AMP + Diphosphate (R04035, EC 3.6.1.31). Catalysed by phosphoribosyl-AMP cyclohydrolase / phosphoribosyl-ATP pyrophosphohydrolase: hisIE (NLX84_07995).
3) Phosphoribosyl-AMP => 5-(5-Phospho-D-ribosylaminoformimino)-1-(5-phosphoribosyl)-imidazole-4-carboxamide. Phosphoribosyl-AMP + H2O <=> 5-(5-Phospho-D-ribosylaminoformimino)-1-(5-phosphoribosyl)-imidazole-4-carboxamide (R04037, EC 3.5.4.19). Catalysed by phosphoribosyl-AMP cyclohydrolase / phosphoribosyl-ATP pyrophosphohydrolase: hisIE.
4) 5-(5-Phospho-D-ribosylaminoformimino)-1-(5-phosphoribosyl)-imidazole-4-carboxamide <=> N-(5'-Phospho-D-1'-ribulosylformimino)-5-amino-1-(5''-phospho-D-ribosyl)-4-imidazolecarboxamide (R04640, EC 5.3.1.16). Catalysed by phosphoribosylformimino-5-aminoimidazole carboxamide ribotide isomerase: hisA (NLX84_08005).
5) N-(5'-Phospho-D-1'-ribulosylformimino)-5-amino-1-(5''-phospho-D-ribosyl)-4-imidazolecarboxamide => D-erythro-1-(Imidazol-4-yl)glycerol 3-phosphate. N-(5'-Phospho-D-1'-ribulosylformimino)-5-amino-1-(5''-phospho-D-ribosyl)-4-imidazolecarboxamide + L-Glutamine <=> D-erythro-1-(Imidazol-4-yl)glycerol 3-phosphate + 1-(5'-Phosphoribosyl)-5-amino-4-imidazolecarboxamide + L-Glutamate (R04558, EC 4.3.2.10). Catalysed by imidazole glycerol-phosphate synthase subunit HisF: hisF (NLX84_08000); imidazole glycerol-phosphate synthase subunit HisH: hisH (NLX84_08010).
6) D-erythro-1-(Imidazol-4-yl)glycerol 3-phosphate => 3-(Imidazol-4-yl)-2-oxopropyl phosphate. D-erythro-1-(Imidazol-4-yl)glycerol 3-phosphate <=> 3-(Imidazol-4-yl)-2-oxopropyl phosphate + H2O (R03457, EC 4.2.1.19). Catalysed by imidazoleglycerol-phosphate dehydratase / histidinol-phosphatase: hisB (NLX84_08015).
7) 3-(Imidazol-4-yl)-2-oxopropyl phosphate => L-Histidinol phosphate. L-Histidinol phosphate + 2-Oxoglutarate <=> 3-(Imidazol-4-yl)-2-oxopropyl phosphate + L-Glutamate (R03243, EC 2.6.1.9). Catalysed by histidinol-phosphate aminotransferase: hisC (NLX84_08020).
8) L-Histidinol phosphate => L-Histidinol. L-Histidinol phosphate + H2O <=> L-Histidinol + Orthophosphate (R03013, EC 3.1.3.15). Catalysed by imidazoleglycerol-phosphate dehydratase / histidinol-phosphatase: hisB; histidinol-phosphatase: NLX84_08085.
9) L-Histidinol => L-Histidinal. L-Histidinol + NAD+ <=> L-Histidinal + NADH + H+ (R03012, EC 1.1.1.23). Catalysed by histidinol dehydrogenase: hisD (NLX84_08025).
10) L-Histidinal => L-Histidine. L-Histidinal + H2O + NAD+ <=> L-Histidine + NADH + H+ (R01163, EC 1.1.1.23). Catalysed by histidinol dehydrogenase: hisD.

Shikimate pathway, phosphoenolpyruvate + erythrose-4P => chorismate (module M00022, complete in this genome):
1) Phosphoenolpyruvate + D-Erythrose 4-phosphate => 2-Dehydro-3-deoxy-D-arabino-heptonate 7-phosphate. Phosphoenolpyruvate + D-Erythrose 4-phosphate + H2O <=> 2-Dehydro-3-deoxy-D-arabino-heptonate 7-phosphate + Orthophosphate (R01826, EC 2.5.1.54). Catalysed by 3-deoxy-7-phosphoheptulonate synthase: NLX84_03985, aroG (NLX84_06265), NLX84_11075.
2) 2-Dehydro-3-deoxy-D-arabino-heptonate 7-phosphate => 3-Dehydroquinate. 2-Dehydro-3-deoxy-D-arabino-heptonate 7-phosphate <=> 3-Dehydroquinate + Orthophosphate (R03083, EC 4.2.3.4). Catalysed by 3-dehydroquinate synthase: aroB (NLX84_23390).
3) 3-Dehydroquinate => 3-Dehydroshikimate. 3-Dehydroquinate <=> 3-Dehydroshikimate + H2O (R03084, EC 4.2.1.10). Catalysed by 3-dehydroquinate dehydratase II: aroQ (NLX84_22405).
4) 3-Dehydroshikimate => Shikimate. Shikimate + NADP+ <=> 3-Dehydroshikimate + NADPH + H+ (R02413, EC 1.1.1.25). Catalysed by shikimate dehydrogenase: aroE (NLX84_22905).
5) Shikimate => Shikimate 3-phosphate. ATP + Shikimate <=> ADP + Shikimate 3-phosphate (R02412, EC 2.7.1.71). Catalysed by shikimate kinase: aroL (NLX84_04765), aroK (NLX84_23395).
6) Shikimate 3-phosphate => 5-O-(1-Carboxyvinyl)-3-phosphoshikimate. Phosphoenolpyruvate + Shikimate 3-phosphate <=> Orthophosphate + 5-O-(1-Carboxyvinyl)-3-phosphoshikimate (R03460, EC 2.5.1.19). Catalysed by 3-phosphoshikimate 1-carboxyvinyltransferase: aroA (NLX84_08505).
7) 5-O-(1-Carboxyvinyl)-3-phosphoshikimate => Chorismate. 5-O-(1-Carboxyvinyl)-3-phosphoshikimate <=> Chorismate + Orthophosphate (R01714, EC 4.2.3.5). Catalysed by chorismate synthase: aroC (NLX84_17455).

Glycolysis, core module involving three-carbon compounds (module M00002, complete in this genome):
1) Glycerone phosphate <=> D-Glyceraldehyde 3-phosphate. D-Glyceraldehyde 3-phosphate <=> Glycerone phosphate (R01015, EC 5.3.1.1). Catalysed by triosephosphate isomerase (TIM): tpiA (NLX84_24350).
2) D-Glyceraldehyde 3-phosphate <=> 3-Phospho-D-glyceroyl phosphate. D-Glyceraldehyde 3-phosphate + Orthophosphate + NAD+ <=> 3-Phospho-D-glyceroyl phosphate + NADH + H+ (R01061, EC 1.2.1.12). Catalysed by glyceraldehyde 3-phosphate dehydrogenase (phosphorylating): gapA (NLX84_13820), gap (NLX84_15885).
3) 3-Phospho-D-glyceroyl phosphate <=> 3-Phospho-D-glycerate. ATP + 3-Phospho-D-glycerate <=> ADP + 3-Phospho-D-glyceroyl phosphate (R01512, EC 2.7.2.3). Catalysed by phosphoglycerate kinase: pgk (NLX84_20585).
4) 3-Phospho-D-glycerate <=> 2-Phospho-D-glycerate. 2-Phospho-D-glycerate <=> 3-Phospho-D-glycerate (R01518, EC 5.4.2.11, 5.4.2.12). Catalysed by 2,3-bisphosphoglycerate-dependent phosphoglycerate mutase: gpmA (NLX84_06280); 2,3-bisphosphoglycerate-independent phosphoglycerate mutase: gpmM (NLX84_24425); 2,3-bisphosphoglycerate-dependent phosphoglycerate mutase: gpmB (NLX84_03085).
5) 2-Phospho-D-glycerate <=> Phosphoenolpyruvate. 2-Phospho-D-glycerate <=> Phosphoenolpyruvate + H2O (R00658, EC 4.2.1.11). Catalysed by enolase 1/2/3: eno (NLX84_03655), eno (NLX84_12285).
6) Phosphoenolpyruvate => Pyruvate. ATP + Pyruvate <=> ADP + Phosphoenolpyruvate (R00200, EC 2.7.1.40). Catalysed by pyruvate kinase: pyk (NLX84_06575), pykF (NLX84_11155), pyk (NLX84_14015).

Ornithine biosynthesis, glutamate => ornithine (module M00028, complete in this genome):
1) L-Glutamate => N-Acetyl-L-glutamate. Acetyl-CoA + L-Glutamate <=> CoA + N-Acetyl-L-glutamate (R00259, EC 2.3.1.1). Catalysed by amino-acid N-acetyltransferase: argA (NLX84_19815).
2) N-Acetyl-L-glutamate => N-Acetyl-L-glutamate 5-phosphate. ATP + N-Acetyl-L-glutamate <=> ADP + N-Acetyl-L-glutamate 5-phosphate (R02649, EC 2.7.2.8). Catalysed by acetylglutamate kinase: argB (NLX84_24225).
3) N-Acetyl-L-glutamate 5-phosphate => N-Acetyl-L-glutamate 5-semialdehyde. N-Acetyl-L-glutamate 5-semialdehyde + Orthophosphate + NADP+ <=> N-Acetyl-L-glutamate 5-phosphate + NADPH + H+ (R03443, EC 1.2.1.38). Catalysed by N-acetyl-gamma-glutamyl-phosphate reductase: argC (NLX84_24230).
4) N-Acetyl-L-glutamate 5-semialdehyde => N-Acetylornithine. N-Acetylornithine + 2-Oxoglutarate <=> N-Acetyl-L-glutamate 5-semialdehyde + L-Glutamate (R02283, EC 2.6.1.11). Catalysed by acetylornithine/N-succinyldiaminopimelate aminotransferase: NLX84_23270.
5) N-Acetylornithine => L-Ornithine. N-Acetylornithine + H2O <=> Acetate + L-Ornithine (R00669, EC 3.5.1.16). Catalysed by acetylornithine deacetylase: argE (NLX84_24235).

Pentose phosphate pathway, non-oxidative phase, fructose-6P => ribose-5P (module M00007, complete in this genome):
1) D-Fructose 6-phosphate + D-Glyceraldehyde 3-phosphate <=> D-Erythrose 4-phosphate + D-Xylulose 5-phosphate (R01067, EC 2.2.1.1). Catalysed by transketolase: NLX84_13395, NLX84_13400, NLX84_17185, NLX84_17190, tkt (NLX84_18105), tkt (NLX84_20635).
2) D-Erythrose 4-phosphate + D-Fructose 6-phosphate <=> Sedoheptulose 7-phosphate + D-Glyceraldehyde 3-phosphate. Sedoheptulose 7-phosphate + D-Glyceraldehyde 3-phosphate <=> D-Erythrose 4-phosphate + D-Fructose 6-phosphate (R08575, EC 2.2.1.2). Catalysed by transaldolase: tal (NLX84_03140), tal (NLX84_18100).
3) Sedoheptulose 7-phosphate + D-Glyceraldehyde 3-phosphate <=> D-Ribose 5-phosphate + D-Xylulose 5-phosphate (R01641, EC 2.2.1.1). Catalysed by transketolase: NLX84_13395, NLX84_13400, NLX84_17185, NLX84_17190, tkt.
4) D-Xylulose 5-phosphate <=> D-Ribulose 5-phosphate. D-Ribulose 5-phosphate <=> D-Xylulose 5-phosphate (R01529, EC 5.1.3.1). Catalysed by ribulose-phosphate 3-epimerase: rpe (NLX84_23375).
5) D-Ribulose 5-phosphate <=> D-Ribose 5-phosphate. D-Ribose 5-phosphate <=> D-Ribulose 5-phosphate (R01056, EC 5.3.1.6). Catalysed by ribose 5-phosphate isomerase A: rpiA (NLX84_20455); ribose 5-phosphate isomerase B: rpiB (NLX84_18095).

Phenylalanine biosynthesis, chorismate => phenylpyruvate => phenylalanine (module M00024, complete in this genome):
1) Chorismate <=> Prephenate (R01715, EC 5.4.99.5). Catalysed by chorismate mutase: NLX84_10555; chorismate mutase / prephenate dehydratase: pheA (NLX84_03995); chorismate mutase / prephenate dehydrogenase: tyrA (NLX84_03990).
2) Prephenate => Phenylpyruvate. Prephenate <=> Phenylpyruvate + H2O + CO2 (R01373, EC 4.2.1.51, 4.2.1.91). Catalysed by cyclohexadienyl dehydratase: NLX84_22610; chorismate mutase / prephenate dehydratase: pheA.
3) Phenylpyruvate => L-Phenylalanine. L-Phenylalanine + 2-Oxoglutarate <=> Phenylpyruvate + L-Glutamate (R00694, EC 2.6.1.1, 2.6.1.57, 2.6.1.9). Catalysed by aspartate aminotransferase: NLX84_08615; histidinol-phosphate aminotransferase: hisC; aromatic-amino-acid transaminase: NLX84_15590, NLX84_22600.

Tyrosine biosynthesis, chorismate => HPP => tyrosine (module M00025, complete in this genome):
1) Chorismate => Prephenate. Reaction R01715 (NLX84_10555, pheA, tyrA), as in step 1 of module M00024.
2) Prephenate => 3-(4-Hydroxyphenyl)pyruvate. Prephenate + NAD+ <=> 3-(4-Hydroxyphenyl)pyruvate + CO2 + NADH + H+ (R01728, EC 1.3.1.12). Catalysed by chorismate mutase / prephenate dehydrogenase: tyrA.
3) 3-(4-Hydroxyphenyl)pyruvate => L-Tyrosine. L-Tyrosine + 2-Oxoglutarate <=> 3-(4-Hydroxyphenyl)pyruvate + L-Glutamate (R00734, EC 2.6.1.1, 2.6.1.57, 2.6.1.9). Catalysed by aspartate aminotransferase: NLX84_08615; histidinol-phosphate aminotransferase: hisC; aromatic-amino-acid transaminase: NLX84_15590, NLX84_22600.

Citrate cycle, first carbon oxidation, oxaloacetate => 2-oxoglutarate (module M00010, complete in this genome):
1) Oxaloacetate + Acetyl-CoA => Citrate. Citrate + CoA <=> Acetyl-CoA + H2O + Oxaloacetate (R00351, EC 2.3.3.1). Catalysed by citrate synthase: NLX84_06095.
2) Citrate => Isocitrate. Citrate <=> cis-Aconitate + H2O (R01325, EC 4.2.1.3). Catalysed by aconitate hydratase: acnA (NLX84_13420); aconitate hydratase 2 / 2-methylisocitrate dehydratase: acnB (NLX84_20885). Then: Isocitrate <=> cis-Aconitate + H2O (R01900, EC 4.2.1.3). Catalysed by aconitate hydratase: acnA; aconitate hydratase 2 / 2-methylisocitrate dehydratase: acnB. Alternatively: Citrate <=> Isocitrate (R01324, EC 4.2.1.3). Catalysed by aconitate hydratase: acnA; aconitate hydratase 2 / 2-methylisocitrate dehydratase: acnB.
3) Isocitrate => 2-Oxoglutarate. Isocitrate + NADP+ <=> Oxalosuccinate + NADPH + H+ (R01899, EC 1.1.1.42). Catalysed by isocitrate dehydrogenase: icd (NLX84_10360). Then: Oxalosuccinate <=> 2-Oxoglutarate + CO2 (R00268, EC 1.1.1.42). Catalysed by isocitrate dehydrogenase: icd. Alternatively: Isocitrate + NADP+ <=> 2-Oxoglutarate + CO2 + NADPH + H+ (R00267, EC 1.1.1.42). Catalysed by isocitrate dehydrogenase: icd.

Proline biosynthesis, glutamate => proline (module M00015, complete in this genome):
1) L-Glutamate => L-Glutamyl 5-phosphate. ATP + L-Glutamate <=> ADP + L-Glutamyl 5-phosphate (R00239, EC 2.7.2.11). Catalysed by glutamate 5-kinase: proB (NLX84_04310).
2) L-Glutamyl 5-phosphate => L-Glutamate 5-semialdehyde. L-Glutamate 5-semialdehyde + Orthophosphate + NADP+ <=> L-Glutamyl 5-phosphate + NADPH + H+ (R03313, EC 1.2.1.41). Catalysed by glutamate-5-semialdehyde dehydrogenase: proA (NLX84_04315).
3) L-Glutamate 5-semialdehyde => (S)-1-Pyrroline-5-carboxylate. L-Glutamate 5-semialdehyde <=> (S)-1-Pyrroline-5-carboxylate + H2O (R03314). Non-enzymatic.
4) (S)-1-Pyrroline-5-carboxylate => L-Proline. L-Proline + NADP+ <=> (S)-1-Pyrroline-5-carboxylate + NADPH + H+ (R01251, EC 1.5.1.2). Catalysed by pyrroline-5-carboxylate reductase: proC (NLX84_20995).

Arginine biosynthesis, ornithine => arginine (module M00844, complete in this genome):
1) Carbamoyl phosphate + L-Ornithine => L-Citrulline. Carbamoyl phosphate + L-Ornithine <=> Orthophosphate + L-Citrulline (R01398, EC 2.1.3.3). Catalysed by ornithine carbamoyltransferase: argF (NLX84_02235).
2) L-Citrulline + L-Aspartate => N-(L-Arginino)succinate. ATP + L-Citrulline + L-Aspartate <=> AMP + Diphosphate + N-(L-Arginino)succinate (R01954, EC 6.3.4.5). Catalysed by argininosuccinate synthase: NLX84_24220.
3) N-(L-Arginino)succinate => L-Arginine + Fumarate. N-(L-Arginino)succinate <=> Fumarate + L-Arginine (R01086, EC 4.3.2.1). Catalysed by argininosuccinate lyase: argH (NLX84_24215).

Cysteine biosynthesis, serine => cysteine (module M00021, complete in this genome):
1) L-Serine => O-Acetyl-L-serine. L-Serine + Acetyl-CoA <=> O-Acetyl-L-serine + CoA (R00586, EC 2.3.1.30). Catalysed by serine O-acetyltransferase: NLX84_10185, cysE (NLX84_24400).
2) O-Acetyl-L-serine + Hydrogen sulfide => L-Cysteine. O-Acetyl-L-serine + Hydrogen sulfide <=> L-Cysteine + Acetate (R00897, EC 2.5.1.47). Catalysed by cysteine synthase: cysK (NLX84_17900).

Cysteine biosynthesis, homocysteine + serine => cysteine (module M00338, complete in this genome):
1) L-Serine + L-Homocysteine => L-Cystathionine. L-Serine + L-Homocysteine <=> L-Cystathionine + H2O (R01290, EC 4.2.1.22). Catalysed by cystathionine beta-synthase: NLX84_08100.
2) L-Cystathionine => L-Cysteine. L-Cystathionine + H2O <=> L-Cysteine + Ammonia + 2-Oxobutanoate (R01001, EC 4.4.1.1). Catalysed by cystathionine gamma-lyase: NLX84_08095.

Tryptophan biosynthesis, chorismate => tryptophan (module M00023, partly present):
1) Chorismate => Anthranilate. Chorismate + Ammonia <=> Anthranilate + Pyruvate + H2O (R00985, EC 4.1.3.27). Catalysed by anthranilate synthase component I: NLX84_13490. Alternatively: Chorismate + L-Glutamine <=> Anthranilate + Pyruvate + L-Glutamate (R00986, EC 4.1.3.27). Catalysed by anthranilate synthase component I: NLX84_13490.
2) Anthranilate => N-(5-Phospho-D-ribosyl)anthranilate. N-(5-Phospho-D-ribosyl)anthranilate + Diphosphate <=> Anthranilate + 5-Phospho-alpha-D-ribose 1-diphosphate (R01073, EC 2.4.2.18). Catalysed by anthranilate phosphoribosyltransferase: trpD (NLX84_10020).
3) N-(5-Phospho-D-ribosyl)anthranilate <=> 1-(2-Carboxyphenylamino)-1-deoxy-D-ribulose 5-phosphate (R03509, EC 5.3.1.24). Catalysed by indole-3-glycerol phosphate synthase / phosphoribosylanthranilate isomerase: trpCF (NLX84_13500).
4) 1-(2-Carboxyphenylamino)-1-deoxy-D-ribulose 5-phosphate => Indoleglycerol phosphate. 1-(2-Carboxyphenylamino)-1-deoxy-D-ribulose 5-phosphate <=> Indoleglycerol phosphate + CO2 + H2O (R03508, EC 4.1.1.48). Catalysed by indole-3-glycerol phosphate synthase / phosphoribosylanthranilate isomerase: trpCF.
5) Indoleglycerol phosphate => L-Tryptophan. L-Serine + Indoleglycerol phosphate <=> L-Tryptophan + D-Glyceraldehyde 3-phosphate + H2O (R02722, EC 4.2.1.20). Catalysed by tryptophan synthase alpha chain: trpA (NLX84_13510); tryptophan synthase beta chain: trpB (NLX84_13505).

Cysteine biosynthesis, methionine => cysteine (module M00609, partly present):
1) L-Methionine => S-Adenosyl-L-methionine. Orthophosphate + Diphosphate + S-Adenosyl-L-methionine <=> ATP + L-Methionine + H2O (R00177, EC 2.5.1.6). Catalysed by S-adenosylmethionine synthetase: metK (NLX84_20735).
2) S-Adenosyl-L-methionine => S-Adenosyl-L-homocysteine. Reaction R10404. No gene is listed for this step.
3) S-Adenosyl-L-homocysteine => S-Ribosyl-L-homocysteine. S-Adenosyl-L-homocysteine + H2O <=> S-Ribosyl-L-homocysteine + Adenine (R00194, EC 3.2.2.9). Catalysed by adenosylhomocysteine nucleosidase: mtnN (NLX84_03610).
4) S-Ribosyl-L-homocysteine => L-Homocysteine. S-Ribosyl-L-homocysteine <=> (S)-4,5-Dihydroxypentane-2,3-dione + L-Homocysteine (R01291, EC 4.4.1.21). Catalysed by S-ribosylhomocysteine lyase: luxS (NLX84_03925).
5) L-Homocysteine => L-Cystathionine. Reaction R10305. No gene is listed for this step.
6) L-Cystathionine => L-Cysteine. Reaction R01001 (NLX84_08095), as in step 2 of module M00338.

Isoleucine biosynthesis, pyruvate => 2-oxobutanoate (module M00535, partly present):
1) Pyruvate => (R)-2-Methylmalate. Reaction R07399. No gene is listed for this step.
2) (R)-2-Methylmalate => 2-Methylmaleate. (R)-2-Methylmalate <=> 2-Methylmaleate + H2O (R03896, EC 4.2.1.35). Catalysed by 3-isopropylmalate/(R)-2-methylmalate dehydratase large subunit: leuC (NLX84_03390); 3-isopropylmalate/(R)-2-methylmalate dehydratase small subunit: leuD (NLX84_03385).
3) 2-Methylmaleate => D-erythro-3-Methylmalate. 2-Methylmaleate + H2O <=> D-erythro-3-Methylmalate (R03898, EC 4.2.1.35). Catalysed by 3-isopropylmalate/(R)-2-methylmalate dehydratase large subunit: leuC; 3-isopropylmalate/(R)-2-methylmalate dehydratase small subunit: leuD.
4) D-erythro-3-Methylmalate => 2-Oxobutanoate. 2-Oxobutanoate + CO2 + NADH + H+ <=> D-erythro-3-Methylmalate + NAD+ (R00994, EC 1.1.1.85). Catalysed by 3-isopropylmalate dehydrogenase: leuB (NLX84_03395).

Serine biosynthesis, glycerate-3P => serine (module M00020, partly present):
1) 3-Phospho-D-glycerate <=> 3-Phosphonooxypyruvate. 3-Phospho-D-glycerate + NAD+ <=> 3-Phosphonooxypyruvate + NADH + H+ (R01513, EC 1.1.1.95). Catalysed by D-3-phosphoglycerate dehydrogenase / 2-oxoglutarate reductase: serA (NLX84_20450).
2) 3-Phosphonooxypyruvate <=> O-Phospho-L-serine. Reaction R04173. No gene is listed for this step.
3) O-Phospho-L-serine => L-Serine. O-Phospho-L-serine + H2O <=> L-Serine + Orthophosphate (R00582, EC 3.1.3.3). Catalysed by phosphoserine phosphatase: serB (NLX84_03020).

Formaldehyde assimilation, ribulose monophosphate pathway (module M00345, partly present):
1) D-Ribulose 5-phosphate + Formaldehyde <=> D-arabino-Hex-3-ulose 6-phosphate. Reaction R05338. No gene is listed for this step.
2) D-arabino-Hex-3-ulose 6-phosphate <=> D-Fructose 6-phosphate. Reaction R05339. No gene is listed for this step.
3) D-Fructose 6-phosphate <=> D-Fructose 1,6-bisphosphate. ATP + D-Fructose 6-phosphate <=> ADP + D-Fructose 1,6-bisphosphate (R00756, EC 2.7.1.11). Catalysed by 6-phosphofructokinase 1: pfkA (NLX84_24360).
4) D-Fructose 1,6-bisphosphate <=> D-Glyceraldehyde 3-phosphate. D-Fructose 1,6-bisphosphate <=> Glycerone phosphate + D-Glyceraldehyde 3-phosphate (R01068, EC 4.1.2.13). Catalysed by fructose-bisphosphate aldolase, class II: fbaA (NLX84_20580); fructose-bisphosphate aldolase, class I: fbaB (NLX84_18440).

Further reactions:
N-Acetyl-L-citrulline => L-Citrulline. N-Acetyl-L-citrulline + H2O <=> Acetate + L-Citrulline (R09107, EC 3.5.1.16). Catalysed by acetylornithine deacetylase: argE.
L-Threonine => 2-Oxobutanoate. L-Threonine <=> 2-Oxobutanoate + Ammonia (R00996, EC 4.3.1.19). Catalysed by threonine dehydratase: NLX84_00035, ilvA (NLX84_24080).
O-Phospho-L-homoserine => L-Threonine. O-Phospho-L-homoserine + H2O <=> L-Threonine + Orthophosphate (R01466, EC 4.2.3.1). Catalysed by threonine synthase: thrC (NLX84_03125).
Prephenate => L-Arogenate. Oxaloacetate + L-Arogenate <=> L-Aspartate + Prephenate (R01731, EC 2.6.1.57). Catalysed by aromatic-amino-acid transaminase: NLX84_15590, NLX84_22600.
L-Arogenate => L-Phenylalanine. L-Arogenate <=> L-Phenylalanine + H2O + CO2 (R00691, EC 4.2.1.51, 4.2.1.91). Catalysed by cyclohexadienyl dehydratase: NLX84_22610; chorismate mutase / prephenate dehydratase: pheA.
D-Ribose 5-phosphate => 5-Phospho-alpha-D-ribose 1-diphosphate. ATP + D-Ribose 5-phosphate <=> AMP + 5-Phospho-alpha-D-ribose 1-diphosphate (R01049, EC 2.7.6.1). Catalysed by ribose-phosphate pyrophosphokinase: prs (NLX84_10120).
L-Aspartate 4-semialdehyde => L-2,4-Diaminobutanoate. L-Glutamate + L-Aspartate 4-semialdehyde <=> 2-Oxoglutarate + L-2,4-Diaminobutanoate (R06977, EC 2.6.1.76). Catalysed by diaminobutyrate-2-oxoglutarate transaminase: NLX84_12270.
3-Methyl-2-oxobutanoic acid => alpha-Isopropylmalate. alpha-Isopropylmalate + CoA <=> Acetyl-CoA + 3-Methyl-2-oxobutanoic acid + H2O (R01213, EC 2.3.3.13). Catalysed by 2-isopropylmalate synthase: leuA (NLX84_03400), leuA (NLX84_09240).
alpha-Isopropylmalate => (2R,3S)-3-Isopropylmalate. (2R,3S)-3-Isopropylmalate <=> alpha-Isopropylmalate (R10170, EC 4.2.1.33). Catalysed by 3-isopropylmalate/(R)-2-methylmalate dehydratase large subunit: leuC; 3-isopropylmalate/(R)-2-methylmalate dehydratase small subunit: leuD.
(2R,3S)-3-Isopropylmalate => 4-Methyl-2-oxopentanoate. (2R,3S)-3-Isopropylmalate + NAD+ <=> 4-Methyl-2-oxopentanoate + CO2 + NADH + H+ (R10052, EC 1.1.1.85). Catalysed by 3-isopropylmalate dehydrogenase: leuB.
L-Aspartate <=> Oxaloacetate. L-Aspartate + 2-Oxoglutarate <=> Oxaloacetate + L-Glutamate (R00355, EC 2.6.1.1). Catalysed by aspartate aminotransferase: NLX84_08615.
L-Aspartate => L-Asparagine. ATP + L-Aspartate + Ammonia <=> AMP + Diphosphate + L-Asparagine (R00483, EC 6.3.1.1). Catalysed by aspartate--ammonia ligase: asnA (NLX84_24810).
L-Aspartate => L-Asparagine. ATP + L-Aspartate + L-Glutamine + H2O <=> AMP + Diphosphate + L-Asparagine + L-Glutamate (R00578, EC 6.3.5.4). Catalysed by asparagine synthase (glutamine-hydrolysing): asnB (NLX84_05910).
L-Glutamate => L-Glutamine. ATP + L-Glutamate + Ammonia <=> ADP + Orthophosphate + L-Glutamine (R00253, EC 6.3.1.2). Catalysed by glutamine synthetase: glnA (NLX84_24665).
L-Glutamine => L-Glutamate. 2 L-Glutamate + NADP+ <=> L-Glutamine + 2-Oxoglutarate + NADPH + H+ (R00114, EC 1.4.1.13). Catalysed by glutamate synthase (NADPH) small chain: NLX84_22050.
L-Threonine <=> Glycine. L-Threonine <=> Glycine + Acetaldehyde (R00751, EC 4.1.2.48). Catalysed by threonine aldolase: ltaE (NLX84_08345).
Glycine <=> L-Serine. 5,10-Methylenetetrahydrofolate + Glycine + H2O <=> Tetrahydrofolate + L-Serine (R00945, EC 2.1.2.1). Catalysed by glycine hydroxymethyltransferase: NLX84_18760.
L-Serine => Pyruvate. L-Serine <=> Pyruvate + Ammonia (R00220, EC 4.3.1.17, 4.3.1.19). Catalysed by L-serine dehydratase: NLX84_08175, sdaA (NLX84_14240); threonine dehydratase: NLX84_00035, ilvA.
2-Oxoglutarate <=> L-Glutamate. L-Alanine + 2-Oxoglutarate <=> Pyruvate + L-Glutamate (R00258, EC 2.6.1.2). Catalysed by alanine-synthesizing transaminase: NLX84_17145.
(S)-1-Pyrroline-5-carboxylate => L-Proline. L-Proline + NAD+ <=> (S)-1-Pyrroline-5-carboxylate + NADH + H+ (R01248, EC 1.5.1.2). Catalysed by pyrroline-5-carboxylate reductase: proC.
O-Phospho-L-serine => L-Cysteine. O-Phospho-L-serine + Hydrogen sulfide <=> L-Cysteine + Orthophosphate (R07274, EC 2.5.1.47). Catalysed by cysteine synthase: cysK.
O-Acetyl-L-serine => S-Sulfo-L-cysteine. O-Acetyl-L-serine + Thiosulfate <=> S-Sulfo-L-cysteine + Acetate (R03132, EC 2.5.1.144). Catalysed by S-sulfo-L-cysteine synthase (O-acetyl-L-serine-dependent): cysM (NLX84_17930).
L-Histidinol => L-Histidine. L-Histidinol + 2 NAD+ + H2O <=> L-Histidine + 2 NADH + 2 H+ (R01158, EC 1.1.1.23). Catalysed by histidinol dehydrogenase: hisD.
L-Leucine <=> 4-Methyl-2-oxopentanoate. L-Leucine + 2-Oxoglutarate <=> 4-Methyl-2-oxopentanoate + L-Glutamate (R01090, EC 2.6.1.42). Catalysed by branched-chain amino acid aminotransferase: NLX84_24090.

Modules complete in this genome:
Valine/isoleucine biosynthesis, pyruvate => valine / 2-oxobutanoate => isoleucine (M00019)
Cysteine biosynthesis, serine => cysteine (M00021)
Shikimate pathway, phosphoenolpyruvate + erythrose-4P => chorismate (M00022)
Phenylalanine biosynthesis, chorismate => phenylpyruvate => phenylalanine (M00024)
Tyrosine biosynthesis, chorismate => HPP => tyrosine (M00025)
Histidine biosynthesis, PRPP => histidine (M00026)
Ornithine biosynthesis, glutamate => ornithine (M00028)
Cysteine biosynthesis, homocysteine + serine => cysteine (M00338)
Citrate cycle, first carbon oxidation, oxaloacetate => 2-oxoglutarate (M00010)
Glycolysis, core module involving three-carbon compounds (M00002)
PRPP biosynthesis, ribose-5P => PRPP (M00005)
Pentose phosphate pathway, non-oxidative phase, fructose-6P => ribose-5P (M00007)
Proline biosynthesis, glutamate => proline (M00015)
Lysine biosynthesis, succinyl-DAP pathway, aspartate => lysine (M00016)
Methionine biosynthesis, aspartate => homoserine => methionine (M00017)
Threonine biosynthesis, aspartate => homoserine => threonine (M00018)
Isoleucine biosynthesis, threonine => 2-oxobutanoate => isoleucine (M00570)
Leucine biosynthesis, 2-oxoisovalerate => 2-oxoisocaproate (M00432)
Arginine biosynthesis, ornithine => arginine (M00844)
